One subsystem of AGORA2 Escherichia coli p0305293 8, a genome-scale metabolic model of Escherichia coli p0305293 8, version 2.01: 17 reactions and 24 genes.

1. Formate Dehydrogenase, EC 1.2.1.2
   Formate + NAD+ → CO2 + NADH  (cytosol)
   Genes: ECP03052938_RS09990 or (ECP03052938_RS09980 or ECP03052938_RS09975) or ECP03052938_RS09985 or ECP03052938_RS10125 or ECP03052938_RS23245 or ECP03052938_RS23235 or ECP03052938_RS23240 or ECP03052938_RS23255

2. Glycolaldehyde dehydrogenase, EC 1.2.1.21
   glycolaldehyde + H2O + NAD+ ⇌ glycolate + 2 H+ + NADH  (cytosol)
   Genes: ECP03052938_RS09635

3. Glycolate oxidase, EC 1.1.3.15
   glycolate + O2 → glyoxylate + Hydrogen peroxide  (cytosol)
   Genes: ECP03052938_RS18660 and unknown gene

4. glyoxalate carboligase, EC 4.1.1.47
   2 glyoxylate + H+ → 2-Hydroxy-3-oxopropanoate + CO2  (cytosol)
   Genes: ECP03052938_RS04655

5. hydroxypyruvate isomerase, EC 5.3.1.22
   3-hydroxypyruvate ⇌ 2-Hydroxy-3-oxopropanoate  (cytosol)
   Genes: ECP03052938_RS16920 or ECP03052938_RS04660

6. tartronate semialdehyde reductase irreversible
   2-Hydroxy-3-oxopropanoate + H+ + NADH → D-glycerate + NAD+  (cytosol)
   Genes: ECP03052938_RS19440 or ECP03052938_RS04665

7. tartronate semialdehyde reductase, NADP, EC 1.1.1.60
   2-Hydroxy-3-oxopropanoate + H+ + NADPH ⇌ D-glycerate + NADP+  (cytosol)
   Genes: ECP03052938_RS19440 or ECP03052938_RS04665

8. Glyoxylate synthase, reversible, EC 2.3.3.9
   CoA + H+ + L-malate ⇌ Acetyl-CoA + glyoxylate + H2O  (cytosol)
   Genes: 1116096.3.3704_45.peg or 1116096.3.4748_44.peg

9. Glycolate oxidase, EC 1.1.3.15
   glycolate + Ubiquinone-8 → glyoxylate + Ubiquinol-8  (cytosol)
   Genes: ECP03052938_RS18655 and ECP03052938_RS18660 and ECP03052938_RS18650

10. Glycolate oxidase, EC 1.1.3.15
   glycolate + Menaquinone 8 → glyoxylate + Menaquinol 8  (cytosol)
   Genes: ECP03052938_RS18655 and ECP03052938_RS18650 and ECP03052938_RS18660

11. Glycolate oxidase, EC 1.1.3.15
   2-Demethylmenaquinone 8 + glycolate → 2-Demethylmenaquinol 8 + glyoxylate  (cytosol)
   Genes: ECP03052938_RS18650 and ECP03052938_RS18660 and ECP03052938_RS18655

12. lacaldehyde reductase (S-propane-1,2-diol forming), EC 1.1.1.77
   H+ + (S)-lactaldehyde + NADH ⇌ (S)-propane-1,2-diol + NAD+  (cytosol)
   Genes: ECP03052938_RS17250

13. Phosphoglycolate Phosphatase, EC 3.1.3.18
   2-phosphonatoglycolate(3-) + H2O → glycolate + phosphate  (cytosol)
   Genes: ECP03052938_RS20490

14. (R,R)-tartrate carboxy-lyase (D-glycerate-forming), irreversible
   H+ + L-tartrate → CO2 + D-glycerate  (cytosol)
   Genes: ECP03052938_RS11940 and ECP03052938_RS11940

15. L(+)-tartrate dehydratase, EC 4.2.1.32
   L-tartrate → H2O + Oxaloacetate  (cytosol)
   Genes: ECP03052938_RS19120

16. tartrate dehydrogenase, EC 1.1.1.93
   NAD+ + L-tartrate ⇌ H+ + NADH + Oxaloglycolate  (cytosol)
   Genes: ECP03052938_RS11940 and ECP03052938_RS11940

17. meso-Tartaric acid:NAD+ oxidoreductase, EC 1.1.1.93
   NAD+ + meso-Tartrate ⇌ H+ + NADH + Oxaloglycolate  (cytosol)
   Genes: ECP03052938_RS11940 and ECP03052938_RS11940

Subsystem: Glyoxylate and dicarboxylate metabolism